Vitamin B12 metabolism in Lactobacillus reuteri SD2112, ATCC 55730
Subsystem of AGORA 1.03 Lactobacillus reuteri SD2112, ATCC 55730, a genome-scale metabolic model of Lactobacillus reuteri SD2112, ATCC 55730. It holds 33 reactions and 22 genes.

reaction | equation | compartment | EC | gene rule | PMID
Cobinamide adenyltransferase | ATP + Cobinamide + H+ <=> Adenosyl cobinamide + triphosphate(5-) | cytosol | 2.5.1.17 | (491077.3.peg.68 and 491077.3.peg.69) or 491077.3.peg.80 | -
Adenosyl cobinamide kinase | Adenosyl cobinamide + ATP => Adenosyl cobinamide phosphate + ADP + H+ | cytosol | 2.7.1.156 | 491077.3.peg.105 | -
Adenosyl cobinamide phosphate guanyltransferase | Adenosyl cobinamide phosphate + GTP + H+ => Adenosine-GDP-cobinamide + Diphosphate | cytosol | 2.7.7.62 | 491077.3.peg.105 | -
Adenosylcobalamin 5-phosphate synthase | Adenosine-GDP-cobinamide + N1-(alpha-D-ribosyl)-5,6-dimethylbenzimidazole => Adenosylcobalamin + GMP + H+ | cytosol | 2.7.8.26 | 491077.3.peg.106 | -
cob(I)alamin adenosyltransferase | ATP + Cob(I)alamin + H+ <=> Adenosylcobalamin + triphosphate(5-) | cytosol | 2.5.1.17 | (491077.3.peg.68 and 491077.3.peg.69) or 491077.3.peg.80 | -
Adenosyl cobinamide kinase (GTP) | Adenosyl cobinamide + GTP => Adenosyl cobinamide phosphate + GDP + H+ | cytosol | - | 491077.3.peg.105 | -
Precorrin-5 C1-methyltransferase, step 2 | S-Adenosyl-L-methionine + Cobalt-precorrin-5b => S-Adenosyl-L-homocysteine + cobalt-precorrin 6 | cytosol | - | - | -
precorrin-6A reductase | cobalt-precorrin 6 + H+ + NADPH => cobalt-dihydro-precorrin 6 + NADP+ | cytosol | 1.3.1.54 | 491077.3.peg.91 | -
precorrin-6Y C5,15-methyltransferase (decarboxylating) | 2 S-Adenosyl-L-methionine + cobalt-dihydro-precorrin 6 => 2 S-Adenosyl-L-homocysteine + CO2 + cobalt-precorrin 8 + H+ | cytosol | 2.1.1.132 | 491077.3.peg.86 | -
precorrin-8X methylmutase | cobalt-precorrin 8 <=> Cobyrinate | cytosol | 5.4.99.60 | 491077.3.peg.84 | -
Cob(II)yrinate a,c-diamide synthase (glutamine-hydrolysing) | 2 ATP + Cobyrinate + 2 L-glutamine + H2O => 2 ADP + Cob(II)yrinate a,c diamide + 2 L-glutamate(1-) + H+ + Diphosphate | cytosol | - | 491077.3.peg.82 | -
cob(II)yrinic acid a,c-diamide reductase | 2 Cob(II)yrinate a,c diamide + NADH => 2 Cob(I)yrinate a,c diamide + H+ + NAD+ | cytosol | - | 491077.3.peg.82 | -
cob(I)yrinic acid a,c-diamide adenosyltransferase | ATP + Cob(I)yrinate a,c diamide + H+ => Adenosyl cobyrinate diamide + triphosphate(5-) | cytosol | 2.5.1.17 | (491077.3.peg.68 and 491077.3.peg.69) or 491077.3.peg.80 | -
adenosylcobyric acid synthase (glutamine-hydrolysing) | Adenosyl cobyrinate diamide + 4 ATP + 4 L-glutamine + 4 H2O => adenosyl-cobyric acid + 4 ADP + 4 L-glutamate(1-) + 4 H+ + 4 phosphate | cytosol | 6.3.5.10 | 491077.3.peg.99 | -
adenosylcobinamide-phosphate synthase | adenosyl-cobyric acid + 1-Aminopropan-2-ol + ATP => Adenosyl cobinamide + ADP + H+ + phosphate | cytosol | 6.3.1.10 | 491077.3.peg.83 | -
adenosylcobinamide-phosphate synthase | adenosyl-cobyric acid + D-1-Aminopropan-2-ol O-phosphate + ATP => Adenosyl cobinamide phosphate + ADP + H+ + phosphate | cytosol | 6.3.1.10 | 491077.3.peg.83 | -
L threonine kinase | ATP + L-threonine => ADP + H+ + L-Threonine O-3-phosphate | cytosol | 2.7.1.177 | - | -
threonine-phosphate decarboxylase | H+ + L-Threonine O-3-phosphate => D-1-Aminopropan-2-ol O-phosphate + CO2 | cytosol | - | 491077.3.peg.81 | -
precorrin-3B C17-methyltransferase | S-Adenosyl-L-methionine + Precorrin 3B => S-Adenosyl-L-homocysteine + 3 H+ + Precorrin 4 | cytosol | 2.1.1.131 | 491077.3.peg.90 | -
precorrin-4 C11-methyltransferase | S-Adenosyl-L-methionine + Precorrin 4 => S-Adenosyl-L-homocysteine + H+ + Precorrin 5 | cytosol | 2.1.1.133 | 491077.3.peg.88 | -
precorrin-6A reductase | H+ + NADPH + Precorrin 6A => NADP+ + Precorrin 6B | cytosol | 1.3.1.54 | 491077.3.peg.91 | -
precorrin-6Y C5,15-methyltransferase (decarboxylating) | 2 S-Adenosyl-L-methionine + Precorrin 6B => 2 S-Adenosyl-L-homocysteine + CO2 + 2 H+ + Precorrin 8 | cytosol | 2.1.1.132 | 491077.3.peg.86 and 491077.3.peg.87 | -
precorrin-8X methylmutase | H+ + Precorrin 8 => Hydrogenobyrinate | cytosol | 5.4.99.61 | 491077.3.peg.84 | -
Hydrogenobyrinate  <=> Hydrogenobyrinate a,c diamide | 2 ATP + 2 L-glutamine + H2O + Hydrogenobyrinate => 2 ADP + 2 L-glutamate(1-) + H+ + Hydrogenobyrinate a,c diamide + Diphosphate | cytosol | - | 491077.3.peg.82 | -
alpha-ribazole 5-phosphate phosphatase | N1-(5-Phospho-alpha-D-ribosyl)-5,6-dimethylbenzimidazole + H2O => phosphate + N1-(alpha-D-ribosyl)-5,6-dimethylbenzimidazole | cytosol | 3.1.3.73 | 491077.3.peg.107 or 491077.3.peg.75 | -
uroporphyrinogen methyltransferase | 2 S-Adenosyl-L-methionine + Uroporphyrinogen III => 2 S-Adenosyl-L-homocysteine + dihydrosirohydrochlorin + H+ | cytosol | 2.1.1.107 | 491077.3.peg.92 | -
precorrin-2 C20-methyltransferase | S-Adenosyl-L-methionine + dihydrosirohydrochlorin => S-Adenosyl-L-homocysteine + H+ + Precorrin 3 A | cytosol | 2.1.1.130 | 491077.3.peg.94 | -
sirohydrochlorin dehydrogenase (NAD) | dihydrosirohydrochlorin + NAD+ => H+ + NADH + sirohydrochlorin | cytosol | 1.3.1.76 | 491077.3.peg.100 or 491077.3.peg.92 | -
sirohydrochlorin cobaltochelatase, irreversible | Co2+ + sirohydrochlorin => cobalt-precorrin 2 + H+ | cytosol | - | 491077.3.peg.93 | -
precorrin-2 C20-methyltransferase | S-Adenosyl-L-methionine + cobalt-precorrin 2 => S-Adenosyl-L-homocysteine + cobalt-precorrin 3 + H+ | cytosol | 2.1.1.151 | 491077.3.peg.94 | -
precorrin-3B C17-methyltransferase | S-Adenosyl-L-methionine + cobalt-precorrin 3 => S-Adenosyl-L-homocysteine + cobalt-precorrin 4 | cytosol | 2.1.1.131 | 491077.3.peg.90 | -
precorrin-4 C11-methyltransferase | S-Adenosyl-L-methionine + cobalt-precorrin 4 => S-Adenosyl-L-homocysteine + cobalt-precorrin 5 + H+ | cytosol | 2.1.1.133 | 491077.3.peg.88 | -
precorrin-5 C1-methyltransferase | S-Adenosyl-L-methionine + cobalt-precorrin 5 + H2O => acetaldehyde + S-Adenosyl-L-homocysteine + cobalt-precorrin 6 + H+ | cytosol | 2.1.1.- | 491077.3.peg.85 | -

Genes: 491077.3.peg.105, 491077.3.peg.83, 491077.3.peg.99, 491077.3.peg.106, 491077.3.peg.68, 491077.3.peg.69, 491077.3.peg.80, 491077.3.peg.94, 491077.3.peg.90, 491077.3.peg.88, 491077.3.peg.85, 491077.3.peg.86, 491077.3.peg.91, 491077.3.peg.84, 491077.3.peg.82, 491077.3.peg.87, 491077.3.peg.107, 491077.3.peg.75, 491077.3.peg.93, 491077.3.peg.100, 491077.3.peg.92, 491077.3.peg.81